# O-Antigen repeat unit biosynthesis - Corallococcus macrosporus DSM 14697
KEGG pathway mmas00542
Organism: Corallococcus macrosporus DSM 14697 (Prokaryotes > Bacteria > Myxococcota > Corallococcus)
Derived from the reference map by orthology, which does not show that the pathway is active here.
Class: Metabolism > Glycan biosynthesis and metabolism

O-antigen is a repetitive glycan polymer synthesized as the most variable part in the lipopolysaccharide (LPS) biosynthesis (map00541). Structural diversity of O-antigen repeat units results from genetic diversity as summarized here for completely sequenced Escherichia coli genomes, many of which are for pathogenic strains.

Genes:
  MYMAC_001066: undecaprenyl-phosphate alpha-N-acetylglucosaminyl 1-phosphate transferase [K02851; EC 2.7.8.33, 2.7.8.35]
